One subsystem of Gut microbiome atlas model msp_1782, a genome-scale metabolic model of Prevotella melaninogenica (metagenomic species pangenome msp_1782): 8 reactions.
The model file names no subsystems; reactions are grouped by the subsystem or pathway that their identifiers have in BiGG, VMH, KEGG or MetaCyc, so a group may be only a fragment of its pathway.

1. Taurocholate amidohydrolase, EC 3.5.1.24
   H2O + Taurocholate <=> Taurine + Cholate  (cytosol)

2. chenodeoxycholoyltaurine amidohydrolase, EC 3.5.1.24, 3.5.1.74
   H2O + Taurochenodeoxycholate <=> Taurine + Chenodiol  (cytosol)

3. Glycochenodeoxycholate amidohydrolase, EC 3.5.1.24
   H2O + Glycochenodeoxycholate <=> Glycine + Chenodiol  (cytosol)

4. Glycocholate amidohydrolase, EC 3.5.1.24
   H2O + Glycocholate <=> Glycine + Cholate  (cytosol)

5. 3alpha,7alpha-Dihydroxy-5beta-cholestane:NAD+ oxidoreductase, EC 1.1.1.50, 1.1.1.53
   NADH + H+ + 7alpha-Hydroxy-5beta-cholestan-3-one => NAD + 5beta-Cholestane-3alpha,7alpha-diol  (cytosol)

6. 3alpha,7alpha-Dihydroxy-5beta-cholestane:NADP+ oxidoreductase, EC 1.1.1.50, 1.1.1.53
   NADPH + H+ + 7alpha-Hydroxy-5beta-cholestan-3-one => NADP + 5beta-Cholestane-3alpha,7alpha-diol  (cytosol)

7. 3alpha,7alpha,12alpha-Trihydroxy-5beta-cholestane:NAD+, EC 1.1.1.50, 1.1.1.53
   NADH + H+ + 7alpha,12alpha-Dihydroxy-5beta-cholestan-3-one => NAD + 3alpha,7alpha,12alpha-Trihydroxycoprostane  (cytosol)

8. 3alpha,7alpha,12alpha-Trihydroxy-5beta-cholestane:NADP+, EC 1.1.1.50, 1.1.1.53
   NADPH + H+ + 7alpha,12alpha-Dihydroxy-5beta-cholestan-3-one => NADP + 3alpha,7alpha,12alpha-Trihydroxycoprostane  (cytosol)

Subsystem: Primary bile acid biosynthesis